Fluorobenzoate degradation in Bacillus mycoides AH603
Subsystem of AGORA2 Bacillus mycoides AH603, a genome-scale metabolic model of Bacillus mycoides AH603, version 2.01. It holds 3 reactions and 1 gene.

reaction | equation | compartment | EC | gene rule | PMID
3-fluorocyclohexadiene-cis,cis-1,2-diol-1-carboxylate:NAD+oxidoreductase (decarboxylating) | 3-Fluorocyclohexadiene-cis,cis-1,2-diol-1-carboxylate + NAD+ => 3-Fluorocatechol + CO2 + NADH | cytosol | - | WP_002065283.1 | -
4-fluorocyclohexadiene-cis,cis-1,2-diol-1-carboxylate:NAD+oxidoreductase (decarboxylating) | 4-Fluorocyclohexadiene-cis,cis-1,2-diol-1-carboxylate + NAD+ <=> 4-Fluorocatechol + CO2 + NADH | cytosol | - | WP_002065283.1 | -
5-Fluorocyclohexadiene-cis,cis-1,2-diol-1-carboxylate:NAD+oxidoreductase (decarboxylating) | 5-Fluorocyclohexadiene-cis,cis-1,2-diol-1-carboxylate + NAD+ <=> 4-Fluorocatechol + CO2 + NADH | cytosol | - | WP_002065283.1 | -